AGORA2 Salmonella enterica subsp enterica serovar Enteritidis str SL913: Urea cycle
Organism: Salmonella enterica subsp enterica serovar Enteritidis str SL913
8 reactions and 20 genes.

- Acetyl-CoA + L-glutamate => N-acetyl-L-glutamate(2-) + CoA + H+ in the cytosol. N-acetylglutamate synthase (EC 2.3.1.1), encoded by 925133.3.2424_1.peg.
- N(2)-acetyl-L-ornithine + H2O <=> Acetate + Ornithine in the cytosol. Acetylornithine deacetylase, reversible (EC 3.5.1.14, 3.5.1.16), encoded by 925133.3.1381_8.peg or 925133.3.166_14.peg or 925133.3.2098_10.peg.
- L-arginine + Glycine <=> guanidinoacetic acid + Ornithine in the cytosol. Glycine Amidinotransferase, Cytosolic (EC 2.1.4.1), encoded by SEEEL913_RS29010 or WP_000130175.1 or SEEEL913_RS39740 or SEEEL913_RS28275.
- Carbamoyl phosphate + Ornithine <=> L-citrulline + H+ + phosphate in the cytosol. ornithine carbamoyltransferase (EC 2.1.3.3), encoded by 925133.3.2711_21.peg or 925133.3.2717_21.peg.
- H+ + Ornithine => CO2 + Putrescine in the cytosol. Ornithine Decarboxylase (EC 4.1.1.17), encoded by (SEEEL913_RS38430 or SEEEL913_RS34580 or WP_001292402.1 or WP_000839732.1) or (WP_000132307.1 or SEEEL913_RS35080 or SEEEL913_RS37010 or WP_000056599.1).
- S-Adenosylmethioninamine + Putrescine => 5-Methylthioadenosine + H+ + Spermidine in the cytosol. Spermidine Synthase (EC 2.5.1.16), encoded by SEEEL913_RS41430.
- 2-acetamido-5-oxopentanoate + NADP+ + phosphate <=> N-acetyl-L-gamma-glutamyl phosphate(3-) + H+ + NADPH in the cytosol. N-acetyl-g-glutamyl-phosphate reductase (EC 1.2.1.38), encoded by 925133.3.939.peg.
- L-Glutamate 5-semialdehyde => 1-Pyrroline-5-carboxylate + H2O + H+ in the cytosol. L-Glutamate 5-Semialdehyde Dehydratase (Spontaneous), no gene assigned.